Peptidoglycan biosynthesis - Vibrio cholerae O1 MJ-1236
KEGG pathway vcj00550
Organism: Vibrio cholerae O1 MJ-1236 (Prokaryotes > Bacteria > other Gammaproteobacteria > Vibrio)
The steps and any description are KEGG's general ones. This genome's genes are matched to them by orthology.
Class: Metabolism > Glycan biosynthesis and metabolism

Peptidoglycan is a macromolecule made of long aminosugar strands cross-linked by short peptides. It forms the cell wall in bacteria surrounding the cytoplasmic membrane. The glycan strands are typically comprised of repeating N-acetylglucosamine (GlcNAc) and N-acetylmuramic acid (MurNAc) disaccharides. Each MurNAc is linked to a peptide of three to five amino acid residues. Disaccharide subunits are first assembled on the cytoplasmic side of the bacterial membrane on a polyisoprenoid anchor (lipid I and II). Polymerization of disaccharide subunits by transglycosylases and cross-linking of glycan strands by transpeptidases occur on the other side of the membrane. Bacterial cell wall biosynthesis inhibitors form a major class of antibiotics.

## Reactions
- UDP-N-acetyl-alpha-D-glucosamine => UDP-N-acetyl-3-(1-carboxyvinyl)-D-glucosamine. Phosphoenolpyruvate + UDP-N-acetyl-alpha-D-glucosamine <=> UDP-N-acetyl-3-(1-carboxyvinyl)-D-glucosamine + Orthophosphate (R00660, EC 2.5.1.7). Catalysed by UDP-N-acetylglucosamine 1-carboxyvinyltransferase: VCD_001844.
- UDP-N-acetyl-3-(1-carboxyvinyl)-D-glucosamine => UDP-N-acetylmuramate. UDP-N-acetylmuramate + NAD+ <=> UDP-N-acetyl-3-(1-carboxyvinyl)-D-glucosamine + NADH + H+ (R03191, EC 1.3.1.98). Catalysed by UDP-N-acetylmuramate dehydrogenase: VCD_001306.
- UDP-N-acetylmuramate => UDP-N-acetylmuramoyl-L-alanine. ATP + UDP-N-acetylmuramate + L-Alanine <=> ADP + Orthophosphate + UDP-N-acetylmuramoyl-L-alanine (R03193, EC 6.3.2.8). Catalysed by UDP-N-acetylmuramate--alanine ligase: VCD_001953.
- UDP-N-acetylmuramoyl-L-alanine => UDP-N-acetylmuramoyl-L-alanyl-D-glutamate. ATP + UDP-N-acetylmuramoyl-L-alanine + D-Glutamate <=> ADP + Orthophosphate + UDP-N-acetylmuramoyl-L-alanyl-D-glutamate (R02783, EC 6.3.2.9). Catalysed by UDP-N-acetylmuramoylalanine--D-glutamate ligase: VCD_001950.
- UDP-N-acetylmuramoyl-L-alanyl-gamma-D-glutamyl-L-lysine + D-Alanyl-D-alanine => UDPMurNAc(oyl-L-Ala-D-gamma-Glu-L-Lys-D-Ala-D-Ala). ATP + UDP-N-acetylmuramoyl-L-alanyl-gamma-D-glutamyl-L-lysine + D-Alanyl-D-alanine <=> ADP + Orthophosphate + UDPMurNAc(oyl-L-Ala-D-gamma-Glu-L-Lys-D-Ala-D-Ala) (R04573, EC 6.3.2.10). Catalysed by UDP-N-acetylmuramoyl-tripeptide--D-alanyl-D-alanine ligase: VCD_001948.
- UDPMurNAc(oyl-L-Ala-D-gamma-Glu-L-Lys-D-Ala-D-Ala) + di-trans,poly-cis-Undecaprenyl phosphate => MurAc(oyl-L-Ala-D-gamma-Glu-L-Lys-D-Ala-D-Ala)-diphospho-undecaprenol. UDPMurNAc(oyl-L-Ala-D-gamma-Glu-L-Lys-D-Ala-D-Ala) + di-trans,poly-cis-Undecaprenyl phosphate <=> UMP + MurAc(oyl-L-Ala-D-gamma-Glu-L-Lys-D-Ala-D-Ala)-diphospho-undecaprenol (R05629, EC 2.7.8.13). Catalysed by phospho-N-acetylmuramoyl-pentapeptide-transferase: VCD_001949.
- MurAc(oyl-L-Ala-D-gamma-Glu-L-Lys-D-Ala-D-Ala)-diphospho-undecaprenol => Undecaprenyl-diphospho-N-acetylmuramoyl-(N-acetylglucosamine)-L-alanyl-gamma-D-glutamyl-L-lysyl-D-alanyl-D-alanine. MurAc(oyl-L-Ala-D-gamma-Glu-L-Lys-D-Ala-D-Ala)-diphospho-undecaprenol + UDP-N-acetyl-alpha-D-glucosamine <=> Undecaprenyl-diphospho-N-acetylmuramoyl-(N-acetylglucosamine)-L-alanyl-gamma-D-glutamyl-L-lysyl-D-alanyl-D-alanine + UDP (R05662, EC 2.4.1.227). Catalysed by UDP-N-acetylglucosamine--N-acetylmuramyl-(pentapeptide) pyrophosphoryl-undecaprenol N-acetylglucosamine transferase: VCD_001952.
- UDP-N-acetylmuramoyl-L-alanyl-D-glutamate => UDP-N-acetylmuramoyl-L-alanyl-gamma-D-glutamyl-meso-2,6-diaminopimelate. ATP + UDP-N-acetylmuramoyl-L-alanyl-D-glutamate + meso-2,6-Diaminoheptanedioate <=> ADP + Orthophosphate + UDP-N-acetylmuramoyl-L-alanyl-gamma-D-glutamyl-meso-2,6-diaminopimelate (R02788, EC 6.3.2.13). Catalysed by UDP-N-acetylmuramoyl-L-alanyl-D-glutamate--2,6-diaminopimelate ligase: VCD_001947.
- UDP-N-acetylmuramoyl-L-alanyl-gamma-D-glutamyl-meso-2,6-diaminopimelate + D-Alanyl-D-alanine => UDP-N-acetylmuramoyl-L-alanyl-D-glutamyl-6-carboxy-L-lysyl-D-alanyl-D-alanine. ATP + UDP-N-acetylmuramoyl-L-alanyl-gamma-D-glutamyl-meso-2,6-diaminopimelate + D-Alanyl-D-alanine <=> ADP + Orthophosphate + UDP-N-acetylmuramoyl-L-alanyl-D-glutamyl-6-carboxy-L-lysyl-D-alanyl-D-alanine (R04617, EC 6.3.2.10). Catalysed by UDP-N-acetylmuramoyl-tripeptide--D-alanyl-D-alanine ligase: VCD_001948.
- UDP-N-acetylmuramoyl-L-alanyl-D-glutamyl-6-carboxy-L-lysyl-D-alanyl-D-alanine + di-trans,poly-cis-Undecaprenyl phosphate => Undecaprenyl-diphospho-N-acetylmuramoyl-L-alanyl-D-glutamyl-meso-2,6-diaminopimeloyl-D-alanyl-D-alanine. UDP-N-acetylmuramoyl-L-alanyl-D-glutamyl-6-carboxy-L-lysyl-D-alanyl-D-alanine + di-trans,poly-cis-Undecaprenyl phosphate <=> UMP + Undecaprenyl-diphospho-N-acetylmuramoyl-L-alanyl-D-glutamyl-meso-2,6-diaminopimeloyl-D-alanyl-D-alanine (R05630, EC 2.7.8.13). Catalysed by phospho-N-acetylmuramoyl-pentapeptide-transferase: VCD_001949.
- Undecaprenyl-diphospho-N-acetylmuramoyl-L-alanyl-D-glutamyl-meso-2,6-diaminopimeloyl-D-alanyl-D-alanine => Undecaprenyl-diphospho-N-acetylmuramoyl-(N-acetylglucosamine)-L-alanyl-D-glutamyl-meso-2,6-diaminopimeloyl-D-alanyl-D-alanine. Undecaprenyl-diphospho-N-acetylmuramoyl-L-alanyl-D-glutamyl-meso-2,6-diaminopimeloyl-D-alanyl-D-alanine + UDP-N-acetyl-alpha-D-glucosamine <=> Undecaprenyl-diphospho-N-acetylmuramoyl-(N-acetylglucosamine)-L-alanyl-D-glutamyl-meso-2,6-diaminopimeloyl-D-alanyl-D-alanine + UDP (R05032, EC 2.4.1.227). Catalysed by UDP-N-acetylglucosamine--N-acetylmuramyl-(pentapeptide) pyrophosphoryl-undecaprenol N-acetylglucosamine transferase: VCD_001952.
- UDP-N-acetyl-3-(1-carboxyvinyl)-D-glucosamine => UDP-N-acetylmuramate. UDP-N-acetylmuramate + NADP+ <=> UDP-N-acetyl-3-(1-carboxyvinyl)-D-glucosamine + NADPH + H+ (R03192, EC 1.3.1.98). Catalysed by UDP-N-acetylmuramate dehydrogenase: VCD_001306.
- D-Alanine <=> D-Alanyl-D-alanine. ATP + 2 D-Alanine <=> ADP + Orthophosphate + D-Alanyl-D-alanine (R01150, EC 6.3.2.4). Catalysed by D-alanine-D-alanine ligase: VCD_000746.
- trans,trans-Farnesyl diphosphate => di-trans,poly-cis-Undecaprenyl diphosphate. trans,trans-Farnesyl diphosphate + 8 Isopentenyl diphosphate <=> di-trans,poly-cis-Undecaprenyl diphosphate + 8 Diphosphate (R06447, EC 2.5.1.31). Catalysed by undecaprenyl diphosphate synthase: VCD_002085.
- di-trans,poly-cis-Undecaprenyl diphosphate => di-trans,poly-cis-Undecaprenyl phosphate. di-trans,poly-cis-Undecaprenyl diphosphate + H2O <=> di-trans,poly-cis-Undecaprenyl phosphate + Orthophosphate (R05627, EC 3.6.1.27). Catalysed by undecaprenyl-diphosphatase: VCD_001079; undecaprenyl-diphosphatase: VCD_001868.

## Other genes on the map
- VCD_001728: multimodular transpeptidase-transglycosylase [K05366; EC 2.4.99.28, 3.4.16.4]
- VCD_003807: multimodular transpeptidase-transglycosylase [K05365; EC 2.4.99.28, 3.4.16.4]
- VCD_001951: cell division protein FtsW [K03588; EC 2.4.99.28]
- VCD_003387: rod shape-determining protein RodA [K05837; EC 2.4.99.28]
- VCD_003386: penicillin-binding protein 2 (PBP-2) [K05515; EC 3.4.16.4]
- VCD_001946: cell division protein FtsI (Peptidoglycan synthetase) [K03587; EC 3.4.16.4]
- VCD_001003: D-alanyl-D-alanine carboxypeptidase [K07258; EC 3.4.16.4]
- VCD_003389: D-alanyl-D-alanine carboxypeptidase [K07258; EC 3.4.16.4]
- VCD_003779: D-alanyl-D-alanine carboxypeptidase [K07259; EC 3.4.16.4, 3.4.21.-]
